Purine metabolism in an organism or community that the file does not name
Subsystem of SRR9205866.asm1 (Gibbons-Lab/2021_microbiome_course_data), a genome-scale metabolic model of an organism or community that the file does not name. It holds 10 reactions and 6 genes.
The model file names no subsystems; reactions are grouped by the subsystem or pathway that their identifiers have in BiGG, VMH, KEGG or MetaCyc, so a group may be only a fragment of its pathway.

1. DGTP:pyruvate 2-O-phosphotransferase, cytosol (AGPOP), EC 2.7.1.40
   DGDP + H+ + Phosphoenolpyruvate → DGTP + Pyruvate  (cytosol)
   Genes: k141_69_128

2. ANTDR
   ATP + Reduced FMN → DATP + FMN C17H19N4O9P + H2O  (cytosol)
   Genes: k141_57_38

3. AP3S
   ADP + ATP + 4 H+ → P1,P3-Bis(5-adenosyl) triphosphate + Diphosphate  (cytosol)
   Genes: k141_40_61

4. TPHAP
   H2O + P1,P3-Bis(5-adenosyl) triphosphate → ADP + AMP + 5 H+  (cytosol)

5. ATAH_1
   Allantoate + H2O ⇌ (-)-Ureidoglycolate + Urea  (cytosol)

6. GDPDPKE
   ATP + GTP + 6 H+ → AMP + PppGpp  (cytosol)
   Genes: k141_59_212

7. PPGPPDPE
   H2O + PppGpp → GTP + 7 H+ + Diphosphate  (cytosol)
   Genes: k141_59_212

8. Nucleoside diphosphate kinase  ATPIDP (NDPK9), EC 2.7.4.6
   ATP + IDP ⇌ ADP + ITP  (cytosol)
   Genes: k141_57_10 or k141_65_101

9. RNTR2_2
   Reduced FMN + GTP → DGTP + FMN C17H19N4O9P + H2O  (cytosol)
   Genes: k141_57_38

10. DATP:pyruvate O2-phosphotransferase Purine metabolism EC:2.7.1.40 (r0280)
   DADP + H+ + Phosphoenolpyruvate → DATP + Pyruvate  (cytosol)
   Genes: k141_69_128